De Novo Triacylglycerol Biosynthesis TG(10:0/a-13:0/i-21:0) (SMP0108784, PW109827)

Organism: Bos taurus
Category: Metabolite Pathway / Metabolic
Propagated by homology from SMP0031948

Summary
A triglyceride (TG, triacylglycerol, TAG, or triacylglyceride) is an ester derived from glycerol and three fatty acids. Triglycerides are the main constituents of body fat in humans and other animals, as well as vegetable fat. They are also present in the blood to enable the bidirectional transference of adipose fat and blood glucose from the liver, and are a major component of human skin oils (Wikipedia). De novo biosynthesis of triglycerides is also known as the phosphatidic acid pathway, and it is mainly associated with the liver and adipose tissue. All membrane-localized enzymes are coloured dark green in the image. First, dihydroxyacetone phosphate (or glycerone phosphate) from glycolysis is used by the cytosolic enzyme glycerol-3-phosphate dehydrogenase [NAD(+)] to synthesize sn-glycerol 3-phosphate. Second, the mitochondrial outer membrane enzyme glycerol-3-phosphate acyltransferase esterifies an acyl-group to the sn-1 position of sn-glycerol 3-phosphate to form 1-acyl-sn-glycerol 3-phosphate (lysophosphatidic acid or LPA). The next three steps are localized to the endoplasmic reticulum membrane. The enzyme 1-acyl-sn-glycerol-3-phosphate acyltransferase converts LPA into phosphatidic acid (1,2-diacyl-sn-glycerol 3-phosphate) by esterifying an acyl-group to the sn-2 position of the glycerol backbone. Next, magnesium-dependent phosphatidate phosphatase catalyzes the conversion of phosphatidic acid into diacylglycerol. Last, the enzyme diacylglycerol O-acyltransferase synthesizes triacylglycerol from diacylglycerol and a fatty acyl-CoA.

Reactions
1. NADH + Dihydroxyacetone phosphate + Hydrogen Ion => NAD + Glycerol 3-phosphate; enzyme: Glycerol-3-phosphate dehydrogenase [NAD(+)], cytoplasmic (GPD1)
2. Decanoyl-CoA + Glycerol 3-phosphate => Coenzyme A + LPA(10:0/0:0); enzyme: Dihydroxyacetone phosphate acyltransferase (GNPAT)
3. Transport: LPA(10:0/0:0) [Mitochondrial Outer Membrane] => LPA(10:0/0:0) [Endoplasmic Reticulum Membrane]
4. Anteisotridecanoyl-CoA + LPA(10:0/0:0) => Coenzyme A + PA(10:0/a-13:0); enzyme: 1-acyl-sn-glycerol-3-phosphate acyltransferase alpha (AGPAT1)
5. PA(10:0/a-13:0) + Water => DG(10:0/a-13:0/0:0) + Phosphate; enzyme: Lipin 1 (LPIN1)
6. Isoheneicosanoyl-CoA + DG(10:0/a-13:0/0:0) => Coenzyme A + TG(10:0/a-13:0/i-21:0); enzyme: Diacylglycerol O-acyltransferase 1 (DGAT1)

Linked pathways
Glycolysis via Dihydroxyacetone phosphate

Proteins
Glycerol-3-phosphate dehydrogenase [NAD(+)], cytoplasmic (GPD1, Q5EA88); Dihydroxyacetone phosphate acyltransferase (GNPAT, A4IF87); Lipin 1 (LPIN1, E1BPE8); Diacylglycerol O-acyltransferase 1 (DGAT1, Q8MK44); 1-acyl-sn-glycerol-3-phosphate acyltransferase alpha (AGPAT1, Q95JH2)

Metabolites
Anteisotridecanoyl-CoA; Coenzyme A; DG(10:0/a-13:0/0:0); Decanoyl-CoA; Dihydroxyacetone phosphate; Glycerol 3-phosphate; Hydrogen Ion; Isoheneicosanoyl-CoA; LPA(10:0/0:0); NAD; NADH; PA(10:0/a-13:0); Phosphate; TG(10:0/a-13:0/i-21:0); Water

References
PMID 8944226, PMID 16305752, PMID 11860120, PMID 19393038, PMID 11827942, PMID 12077321